# Metabolic pathways - Nitrosococcus oceani (part 7 of 7)
KEGG pathway noc01100
Organism: Nitrosococcus oceani (Prokaryotes > Bacteria > other Gammaproteobacteria > Nitrosococcus)
Genes are placed on KEGG's reference pathway by orthology. The organism may not use every step.

Further reactions
S-Adenosyl-L-homocysteine <=> S-Inosyl-L-homocysteine. S-Adenosyl-L-homocysteine + H2O <=> S-Inosyl-L-homocysteine + Ammonia (R00193, EC 3.5.4.28). Catalysed by 5-methylthioadenosine/S-adenosylhomocysteine deaminase: Noc_2295.
4a-Hydroxytetrahydrobiopterin <=> Dihydrobiopterin. 4a-Hydroxytetrahydrobiopterin <=> Dihydrobiopterin + H2O (R04734, EC 4.2.1.96). Catalysed by 4a-hydroxytetrahydrobiopterin dehydratase: Noc_2226.
Tetrahydrobiopterin <=> 7,8-Dihydrobiopterin. Tetrahydrobiopterin + NADP+ <=> 7,8-Dihydrobiopterin + NADPH + H+ (R11765, EC 1.5.1.3). Catalysed by dihydrofolate reductase: Noc_0235.
O-Acetyl-L-serine <=> S-Sulfo-L-cysteine. O-Acetyl-L-serine + Thiosulfate <=> S-Sulfo-L-cysteine + Acetate (R03132, EC 2.5.1.144). Catalysed by S-sulfo-L-cysteine synthase (O-acetyl-L-serine-dependent): Noc_0797.
Ectoine <=> 5-Hydroxyectoine. Ectoine + 2-Oxoglutarate + Oxygen <=> 5-Hydroxyectoine + Succinate + CO2 (R08050, EC 1.14.11.55). Catalysed by ectoine hydroxylase: Noc_1560.
Reduced FMN <=> Prenylated FMNH2. Dimethylallyl phosphate + Reduced FMN <=> Prenylated FMNH2 + Orthophosphate (R11225, EC 2.5.1.129). Catalysed by flavin prenyltransferase: Noc_2346.
S-(Hydroxymethyl)glutathione <=> S-Formylglutathione. S-(Hydroxymethyl)glutathione + NAD+ <=> S-Formylglutathione + NADH + H+ (R06983, EC 1.1.1.284). Catalysed by S-(hydroxymethyl)glutathione dehydrogenase / alcohol dehydrogenase: Noc_1394.
S-Formylglutathione <=> Formate. S-Formylglutathione + H2O <=> Formate + Glutathione (R00527, EC 3.1.2.12). Catalysed by S-formylglutathione hydrolase: Noc_1393.
Methylamine <=> N-Methyl-L-glutamate. Methylamine + L-Glutamate <=> Ammonia + N-Methyl-L-glutamate (R01586, EC 2.1.1.21). Catalysed by methylamine---glutamate N-methyltransferase subunit C: Noc_2957.
gamma-L-Glutamyl-L-cysteine <=> 5-Oxoproline + L-Cysteine (R02743, EC 4.3.2.9). Catalysed by gamma-glutamylcyclotransferase: Noc_2712.
5-Oxoproline <=> L-Glutamate. ATP + 5-Oxoproline + 2 H2O <=> ADP + Orthophosphate + L-Glutamate (R00251, EC 3.5.2.9). Catalysed by 5-oxoprolinase (ATP-hydrolysing): Noc_0378.
Propanoate <=> Propanoyl-CoA. ATP + Propanoate + CoA <=> AMP + Diphosphate + Propanoyl-CoA (R00925, EC 6.2.1.1). Catalysed by acetyl-CoA synthetase: Noc_0873.
Propanoate <=> Propanoyl phosphate. ATP + Propanoate <=> ADP + Propanoyl phosphate (R01353, EC 2.7.2.1). Catalysed by acetate kinase: Noc_2716.
D-Tagatose 6-phosphate <=> D-Tagatose 1,6-bisphosphate. D-Tagatose 6-phosphate + ATP <=> D-Tagatose 1,6-bisphosphate + ADP (R03236, EC 2.7.1.11). Catalysed by ATP-dependent phosphofructokinase / diphosphate-dependent phosphofructokinase: Noc_2846.
myo-Inositol 4-phosphate <=> myo-Inositol. myo-Inositol 4-phosphate + H2O <=> myo-Inositol + Orthophosphate (R01186, EC 3.1.3.25). Catalysed by myo-inositol-1(or 4)-monophosphatase: Noc_0719, Noc_1838.
N-Carbamoylputrescine <=> Putrescine. N-Carbamoylputrescine + H2O <=> Putrescine + CO2 + Ammonia (R01152, EC 3.5.1.53). Catalysed by N-carbamoylputrescine amidase: Noc_2448.
4-Aminobutyraldehyde <=> 4-Aminobutanoate. 4-Aminobutyraldehyde + NADP+ + H2O <=> 4-Aminobutanoate + NADPH + H+ (R01986, EC 1.2.1.3). Catalysed by aldehyde dehydrogenase (NAD+): Noc_2605.
4-Aminobutyraldehyde <=> 4-Aminobutanoate. 4-Aminobutyraldehyde + NAD+ + H2O <=> 4-Aminobutanoate + NADH + H+ (R02549, EC 1.2.1.3). Catalysed by aldehyde dehydrogenase (NAD+): Noc_2605.
5-Hydroxy-L-tryptophan <=> 5-Hydroxy-N-formylkynurenine. 5-Hydroxy-L-tryptophan + Oxygen <=> 5-Hydroxy-N-formylkynurenine (R02702, EC 1.13.11.52). Catalysed by indoleamine 2,3-dioxygenase: Noc_1709.
3,4-Dihydroxymandelaldehyde <=> 3,4-Dihydroxyphenylethyleneglycol. 3,4-Dihydroxyphenylethyleneglycol + NAD+ <=> 3,4-Dihydroxymandelaldehyde + NADH + H+ (R04880, EC 1.1.1.1). Catalysed by S-(hydroxymethyl)glutathione dehydrogenase / alcohol dehydrogenase: Noc_1394.
L-Glutamate 5-semialdehyde <=> L-Glutamate. L-Glutamate 5-semialdehyde + NAD+ + H2O <=> L-Glutamate + NADH + H+ (R00245, EC 1.2.1.88). Catalysed by RHH-type transcriptional regulator, proline utilization regulon repressor / proline dehydrogenase / delta 1-pyrroline-5-carboxylate dehydrogenase: Noc_1705.
3'-Phosphoadenylyl sulfate <=> Adenylyl sulfate. 3'-Phosphoadenylyl sulfate + H2O <=> Adenylyl sulfate + Orthophosphate (R00508, EC 3.1.3.7). Catalysed by 3'(2'), 5'-bisphosphate nucleotidase: Noc_2419.
sn-Glycerol 3-phosphate <=> Glycerone phosphate. sn-Glycerol 3-phosphate + NAD+ <=> Glycerone phosphate + NADH + H+ (R00842, EC 1.1.1.94). Catalysed by glycerol-3-phosphate dehydrogenase (NAD(P)+): Noc_0035.
sn-Glycerol 3-phosphate <=> Glycerone phosphate. sn-Glycerol 3-phosphate + NADP+ <=> Glycerone phosphate + NADPH + H+ (R00844, EC 1.1.1.94). Catalysed by glycerol-3-phosphate dehydrogenase (NAD(P)+): Noc_0035.
sn-Glycerol 3-phosphate <=> Glycerol. ATP + Glycerol <=> ADP + sn-Glycerol 3-phosphate (R00847, EC 2.7.1.30). Catalysed by glycerol kinase: Noc_2698.
sn-Glycerol 3-phosphate <=> Glycerone phosphate. sn-Glycerol 3-phosphate + FAD <=> Glycerone phosphate + FADH2 (R00848, EC 1.1.5.3). Catalysed by glycerol-3-phosphate dehydrogenase: Noc_2699.
sn-Glycerol 3-phosphate <=> 1-Acyl-sn-glycerol 3-phosphate. Acyl phosphate + sn-Glycerol 3-phosphate <=> 1-Acyl-sn-glycerol 3-phosphate + Orthophosphate (R12241, EC 2.3.1.275). Catalysed by acyl phosphate:glycerol-3-phosphate acyltransferase: Noc_0040.
Phosphatidylethanolamine <=> Phosphatidate. Phosphatidylethanolamine + H2O <=> Ethanolamine + Phosphatidate (R02051, EC 3.1.4.4). Catalysed by phospholipase D1/2: Noc_1912.
CDP-diacylglycerol <=> Phosphatidylglycerophosphate. CDP-diacylglycerol + sn-Glycerol 3-phosphate <=> CMP + Phosphatidylglycerophosphate (R01801, EC 2.7.8.5). Catalysed by CDP-diacylglycerol---glycerol-3-phosphate 3-phosphatidyltransferase: Noc_1643.
Phosphatidylglycerophosphate <=> Phosphatidylglycerol. Phosphatidylglycerophosphate + H2O <=> Phosphatidylglycerol + Orthophosphate (R02029, EC 3.1.3.27). Catalysed by phosphatidylglycerophosphatase A: Noc_0805.
CDP-diacylglycerol + Phosphatidylglycerol <=> Cardiolipin. Phosphatidylglycerol + CDP-diacylglycerol <=> Cardiolipin + CMP (R02030, EC 2.7.8.41). Catalysed by cardiolipin synthase (CMP-forming): Noc_1186.
Cardiolipin <=> Phosphatidylglycerol. 2 Phosphatidylglycerol <=> Cardiolipin + Glycerol (R07390, EC 2.7.8.-). Catalysed by cardiolipin synthase A/B: Noc_1682.
D-Glucose 6-phosphate <=> D-Glucose. ATP + D-Glucose <=> ADP + D-Glucose 6-phosphate (R00299, EC 2.7.1.2). Catalysed by glucokinase: Noc_1347.
D-Glucose 6-phosphate <=> D-Fructose 6-phosphate (R00771, EC 5.3.1.9). Catalysed by glucose-6-phosphate isomerase: Noc_0903.
D-Glucose 6-phosphate <=> 1D-myo-Inositol 3-phosphate (R07324, EC 5.5.1.4). Catalysed by myo-inositol-1-phosphate synthase: Noc_2981.
D-Ornithine <=> 5-Amino-2-oxopentanoic acid. D-Ornithine + 2-Oxo acid <=> 5-Amino-2-oxopentanoic acid + D-Amino acid (R02459, EC 2.6.1.21). Catalysed by D-alanine transaminase: Noc_2631.
Glutathione <=> Cys-Gly. Glutathione + H2O <=> Cys-Gly + L-Glutamate (R00494, EC 3.4.19.13). Catalysed by gamma-glutamyltranspeptidase / glutathione hydrolase: Noc_0769.
Cys-Gly <=> Glycine + L-Cysteine. Cys-Gly + H2O <=> L-Cysteine + Glycine (R00899, EC 3.4.11.1, 3.4.11.2). Catalysed by leucyl aminopeptidase: Noc_0289; aminopeptidase N: Noc_1314.
Glutathione <=> (5-L-Glutamyl)-L-amino acid. Glutathione + L-Amino acid <=> Cys-Gly + (5-L-Glutamyl)-L-amino acid (R01262, EC 2.3.2.2). Catalysed by gamma-glutamyltranspeptidase / glutathione hydrolase: Noc_0769.
(5-L-Glutamyl)-L-amino acid <=> 5-Oxoproline. (5-L-Glutamyl)-L-amino acid <=> 5-Oxoproline + L-Amino acid (R03749, EC 4.3.2.9). Catalysed by gamma-glutamylcyclotransferase: Noc_2712.
R-S-Glutathione <=> R-S-Cysteinylglycine. R-S-Glutathione + H2O <=> R-S-Cysteinylglycine + L-Glutamate (R03916, EC 2.3.2.2). Catalysed by gamma-glutamyltranspeptidase / glutathione hydrolase: Noc_0769.
R-S-Cysteinylglycine <=> S-Substituted L-cysteine. R-S-Cysteinylglycine + H2O <=> S-Substituted L-cysteine + Glycine (R04951, EC 3.4.11.1, 3.4.11.2). Catalysed by leucyl aminopeptidase: Noc_0289; aminopeptidase N: Noc_1314.
Glutathione disulfide <=> Glutathione. 2 Glutathione + NADP+ <=> Glutathione disulfide + NADPH + H+ (R00115, EC 1.8.1.7). Catalysed by glutathione reductase (NADPH): Noc_1608.
Peptide <=> L-Proline. Peptide + H2O <=> L-Proline + Peptide (R00135, EC 3.4.11.5). Catalysed by proline iminopeptidase: Noc_0712.
L-Asparagine <=> L-Aspartate. ATP + L-Aspartate + L-Glutamine + H2O <=> AMP + Diphosphate + L-Asparagine + L-Glutamate (R00578, EC 6.3.5.4). Catalysed by asparagine synthase (glutamine-hydrolysing): Noc_0777, Noc_1965, Noc_1975, Noc_2478.
ITP <=> IMP. ITP + H2O <=> IMP + Diphosphate (R00720, EC 3.6.1.66). Catalysed by XTP/dITP diphosphohydrolase: Noc_2443.
ITP <=> IDP. ATP + IDP <=> ADP + ITP (R00722, EC 2.7.4.6). Catalysed by nucleoside-diphosphate kinase: Noc_0899.
Ethanol <=> Acetaldehyde. Ethanol + NAD+ <=> Acetaldehyde + NADH + H+ (R00754, EC 1.1.1.1). Catalysed by S-(hydroxymethyl)glutathione dehydrogenase / alcohol dehydrogenase: Noc_1394.
Sucrose 6'-phosphate <=> UDP-glucose. UDP-glucose + D-Fructose 6-phosphate <=> UDP + Sucrose 6'-phosphate (R00766, EC 2.4.1.14). Catalysed by sucrose-phosphate synthase: Noc_3069.
P1,P4-Bis(5'-uridyl) tetraphosphate <=> UTP. P1,P4-Bis(5'-uridyl) tetraphosphate + H2O <=> UTP + UMP (R00969, EC 3.6.1.17). Catalysed by bis(5'-nucleosidyl)-tetraphosphatase: Noc_1415.
ADP-ribose <=> D-Ribose 5-phosphate. ADP-ribose + H2O <=> AMP + D-Ribose 5-phosphate (R01054, EC 3.6.1.13, 3.6.1.-). Catalysed by ADP-ribose diphosphatase: Noc_2512; ADP compounds hydrolase: Noc_2420.
P1,P4-Bis(5'-guanosyl) tetraphosphate <=> GTP. P1,P4-Bis(5'-guanosyl) tetraphosphate + H2O <=> GTP + GMP (R01232, EC 3.6.1.17). Catalysed by bis(5'-nucleosidyl)-tetraphosphatase: Noc_1415.
O-Acetyl-L-homoserine <=> L-Homocysteine. O-Acetyl-L-homoserine + Hydrogen sulfide <=> L-Homocysteine + Acetate (R01287, EC 2.5.1.49). Catalysed by O-acetylhomoserine (thiol)-lyase: Noc_2714.
Acyl-[acyl-carrier protein] <=> trans-2,3-Dehydroacyl-[acyl-carrier protein]. Acyl-[acyl-carrier protein] + NADP+ <=> trans-2,3-Dehydroacyl-[acyl-carrier protein] + NADPH + H+ (R01404, EC 1.3.1.10). Catalysed by enoyl-[acyl-carrier protein] reductase I: Noc_1769.
Cob(I)alamin <=> Cobamide coenzyme. ATP + Cob(I)alamin <=> Triphosphate + Cobamide coenzyme (R01492, EC 2.5.1.17). Catalysed by cob(I)alamin adenosyltransferase: Noc_0867.
Deoxycytidine <=> dCMP. dCMP + H2O <=> Deoxycytidine + Orthophosphate (R01664, EC 3.1.3.5). Catalysed by 5'-nucleotidase: Noc_1810; 5'/3'-nucleotidase: Noc_0789.
(R)-S-Lactoylglutathione <=> (R)-Lactate. (R)-S-Lactoylglutathione + H2O <=> Glutathione + (R)-Lactate (R01736, EC 3.1.2.6). Catalysed by hydroxyacylglutathione hydrolase: Noc_1713, Noc_1750.
O-Acetyl-L-homoserine <=> L-Homoserine. Acetyl-CoA + L-Homoserine <=> CoA + O-Acetyl-L-homoserine (R01776, EC 2.3.1.31). Catalysed by homoserine O-succinyltransferase/O-acetyltransferase: Noc_2703.
O-Acetyl-L-homoserine <=> L-Homocysteine. O-Acetyl-L-homoserine + Thiosulfate + Thioredoxin + H+ <=> L-Homocysteine + Sulfite + Thioredoxin disulfide + Acetate (R02026). Catalysed by O-acetylhomoserine (thiol)-lyase: Noc_2714.
Imidazole-4-acetaldehyde <=> Imidazole-4-acetate. Imidazole-4-acetaldehyde + NAD+ + H2O <=> Imidazole-4-acetate + NADH + H+ (R04065, EC 1.2.1.3). Catalysed by aldehyde dehydrogenase (NAD+): Noc_2605.
Nicotinamide-beta-riboside <=> Nicotinamide D-ribonucleotide. Nicotinamide D-ribonucleotide + H2O <=> Nicotinamide-beta-riboside + Orthophosphate (R02323, EC 3.1.3.5). Catalysed by 5'-nucleotidase: Noc_1810; 5'/3'-nucleotidase: Noc_0789.
Nicotinamide D-ribonucleotide <=> NAD+. ATP + Nicotinamide D-ribonucleotide <=> Diphosphate + NAD+ (R00137, EC 2.7.7.18). Catalysed by nicotinate-nucleotide adenylyltransferase: Noc_2661.
Nicotinamide D-ribonucleotide <=> Nicotinate D-ribonucleotide. Nicotinamide D-ribonucleotide + H2O <=> Nicotinate D-ribonucleotide + Ammonia (R02322, EC 3.5.1.42). Catalysed by nicotinamide-nucleotide amidase: Noc_0922.
Deoxyuridine <=> dUMP. dUMP + H2O <=> Deoxyuridine + Orthophosphate (R02102, EC 3.1.3.5). Catalysed by 5'-nucleotidase: Noc_1810; 5'/3'-nucleotidase: Noc_0789.
(R)-S-Lactoylglutathione <=> Methylglyoxal. (R)-S-Lactoylglutathione <=> Glutathione + Methylglyoxal (R02530, EC 4.4.1.5). Catalysed by lactoylglutathione lyase: Noc_2681.
beta-D-Fructose 6-phosphate <=> alpha-D-Glucose 6-phosphate. alpha-D-Glucose 6-phosphate <=> beta-D-Fructose 6-phosphate (R02740, EC 5.3.1.9). Catalysed by glucose-6-phosphate isomerase: Noc_0903.
3-Oxoacyl-[acyl-carrier protein] <=> (3R)-3-Hydroxyacyl-[acyl-carrier protein]. (3R)-3-Hydroxyacyl-[acyl-carrier protein] + NADP+ <=> 3-Oxoacyl-[acyl-carrier protein] + NADPH + H+ (R02767, EC 1.1.1.100). Catalysed by 3-oxoacyl-[acyl-carrier protein] reductase: Noc_1665.
(3R)-3-Hydroxyacyl-[acyl-carrier protein] <=> trans-2,3-Dehydroacyl-[acyl-carrier protein]. (3R)-3-Hydroxyacyl-[acyl-carrier protein] <=> trans-2,3-Dehydroacyl-[acyl-carrier protein] + H2O (R10208, EC 4.2.1.59). Catalysed by 3-hydroxyacyl-[acyl-carrier protein] dehydratase / trans-2-decenoyl-[acyl-carrier protein] isomerase: Noc_2113; 3-hydroxyacyl-[acyl-carrier-protein] dehydratase: Noc_0818.
UDP-N-acetylmuramoyl-L-alanine <=> UDP-N-acetylmuramoyl-L-alanyl-D-glutamate. ATP + UDP-N-acetylmuramoyl-L-alanine + D-Glutamate <=> ADP + Orthophosphate + UDP-N-acetylmuramoyl-L-alanyl-D-glutamate (R02783, EC 6.3.2.9). Catalysed by UDP-N-acetylmuramoylalanine--D-glutamate ligase: Noc_2863.
UDP-N-acetylmuramoyl-L-alanyl-gamma-D-glutamyl-L-lysine <=> UDPMurNAc(oyl-L-Ala-D-gamma-Glu-L-Lys-D-Ala-D-Ala). ATP + UDP-N-acetylmuramoyl-L-alanyl-gamma-D-glutamyl-L-lysine + D-Alanyl-D-alanine <=> ADP + Orthophosphate + UDPMurNAc(oyl-L-Ala-D-gamma-Glu-L-Lys-D-Ala-D-Ala) (R04573, EC 6.3.2.10). Catalysed by UDP-N-acetylmuramoyl-tripeptide--D-alanyl-D-alanine ligase: Noc_2865.
UDPMurNAc(oyl-L-Ala-D-gamma-Glu-L-Lys-D-Ala-D-Ala) <=> MurAc(oyl-L-Ala-D-gamma-Glu-L-Lys-D-Ala-D-Ala)-diphospho-undecaprenol. UDPMurNAc(oyl-L-Ala-D-gamma-Glu-L-Lys-D-Ala-D-Ala) + di-trans,poly-cis-Undecaprenyl phosphate <=> UMP + MurAc(oyl-L-Ala-D-gamma-Glu-L-Lys-D-Ala-D-Ala)-diphospho-undecaprenol (R05629, EC 2.7.8.13). Catalysed by phospho-N-acetylmuramoyl-pentapeptide-transferase: Noc_2864.
MurAc(oyl-L-Ala-D-gamma-Glu-L-Lys-D-Ala-D-Ala)-diphospho-undecaprenol <=> Undecaprenyl-diphospho-N-acetylmuramoyl-(N-acetylglucosamine)-L-alanyl-gamma-D-glutamyl-L-lysyl-D-alanyl-D-alanine. MurAc(oyl-L-Ala-D-gamma-Glu-L-Lys-D-Ala-D-Ala)-diphospho-undecaprenol + UDP-N-acetyl-alpha-D-glucosamine <=> Undecaprenyl-diphospho-N-acetylmuramoyl-(N-acetylglucosamine)-L-alanyl-gamma-D-glutamyl-L-lysyl-D-alanyl-D-alanine + UDP (R05662, EC 2.4.1.227). Catalysed by UDP-N-acetylglucosamine--N-acetylmuramyl-(pentapeptide) pyrophosphoryl-undecaprenol N-acetylglucosamine transferase: Noc_2861.
P1,P4-Bis(5'-xanthosyl) tetraphosphate <=> XTP. P1,P4-Bis(5'-xanthosyl) tetraphosphate + H2O <=> XTP + Xanthosine 5'-phosphate (R02805, EC 3.6.1.17). Catalysed by bis(5'-nucleosidyl)-tetraphosphatase: Noc_1415.
XTP <=> Xanthosine 5'-phosphate. XTP + H2O <=> Xanthosine 5'-phosphate + Diphosphate (R02720, EC 3.6.1.66). Catalysed by XTP/dITP diphosphohydrolase: Noc_2443.
Pantetheine <=> Pantetheine 4'-phosphate. ATP + Pantetheine <=> ADP + Pantetheine 4'-phosphate (R02971, EC 2.7.1.33). Catalysed by type III pantothenate kinase: Noc_0189.
UDP-N-acetylmuramoyl-L-alanine <=> UDP-N-acetylmuramate. ATP + UDP-N-acetylmuramate + L-Alanine <=> ADP + Orthophosphate + UDP-N-acetylmuramoyl-L-alanine (R03193, EC 6.3.2.8). Catalysed by UDP-N-acetylmuramate--alanine ligase: Noc_2860.
4-Trimethylammoniobutanal <=> 4-Trimethylammoniobutanoate. 4-Trimethylammoniobutanal + NAD+ + H2O <=> 4-Trimethylammoniobutanoate + NADH + H+ (R03283, EC 1.2.1.3). Catalysed by aldehyde dehydrogenase (NAD+): Noc_2605.
3'-AMP <=> Adenosine. 3'-AMP + H2O <=> Adenosine + Orthophosphate (R01562, EC 3.1.3.6). Catalysed by 5'/3'-nucleotidase: Noc_0789.
3'-UMP <=> Uridine. 3'-UMP + H2O <=> Uridine + Orthophosphate (R01877, EC 3.1.3.6). Catalysed by 5'/3'-nucleotidase: Noc_0789.
Carbamate <=> Carbamoyl phosphate. ATP + Carbamate <=> ADP + Carbamoyl phosphate (R01395, EC 6.3.5.5). Catalysed by carbamoyl-phosphate synthase large subunit: Noc_2572; carbamoyl-phosphate synthase small subunit: Noc_2573.
L-Selenocysteine <=> L-Alanine + Hydrogen selenide. L-Selenocysteine + Reduced acceptor <=> Hydrogen selenide + L-Alanine + Acceptor (R03599, EC 4.4.1.16). Catalysed by cysteine desulfurase / selenocysteine lyase: Noc_2487.
Phylloquinone <=> Phylloquinol. Phylloquinone + NADH + H+ <=> Phylloquinol + NAD+ (R03816, EC 1.6.5.2). Catalysed by NAD(P)H dehydrogenase (quinone): Noc_0187, Noc_2414.
Glutaminyl-tRNA <=> L-Glutamyl-tRNA(Gln). Glutaminyl-tRNA + L-Glutamate + Orthophosphate + ADP <=> L-Glutamyl-tRNA(Gln) + L-Glutamine + ATP + H2O (R03905, EC 6.3.5.7). Catalysed by aspartyl-tRNA(Asn)/glutamyl-tRNA(Gln) amidotransferase subunit A: Noc_2636; aspartyl-tRNA(Asn)/glutamyl-tRNA(Gln) amidotransferase subunit B: Noc_2014; aspartyl-tRNA(Asn)/glutamyl-tRNA(Gln) amidotransferase subunit C: Noc_2635.
L-Glutamyl-tRNA(Gln) <=> L-Glutamate. ATP + L-Glutamate + tRNA(Gln) <=> AMP + Diphosphate + L-Glutamyl-tRNA(Gln) (R03651, EC 6.1.1.24). Catalysed by nondiscriminating glutamyl-tRNA synthetase: Noc_2250.
3'-CMP <=> Cytidine. 3'-CMP + H2O <=> Cytidine + Orthophosphate (R02370, EC 3.1.3.6). Catalysed by 5'/3'-nucleotidase: Noc_0789.
3-Hydroxyisovaleryl-CoA <=> 3-Methylcrotonyl-CoA. 3-Hydroxyisovaleryl-CoA <=> 3-Methylcrotonyl-CoA + H2O (R04137, EC 4.2.1.17). Catalysed by 3-hydroxyacyl-CoA dehydrogenase / enoyl-CoA hydratase / 3-hydroxybutyryl-CoA epimerase: Noc_0826, Noc_1733.
2-Aminoethylphosphonate <=> Phosphonoacetaldehyde. 2-Aminoethylphosphonate + Pyruvate <=> Phosphonoacetaldehyde + L-Alanine (R04152, EC 2.6.1.37). Catalysed by 2-aminoethylphosphonate-pyruvate transaminase: Noc_1315.
(2S,3S)-3-Hydroxy-2-methylbutanoyl-CoA <=> 2-Methylacetoacetyl-CoA. (2S,3S)-3-Hydroxy-2-methylbutanoyl-CoA + NAD+ <=> 2-Methylacetoacetyl-CoA + NADH + H+ (R04203, EC 1.1.1.35). Catalysed by 3-hydroxyacyl-CoA dehydrogenase / enoyl-CoA hydratase / 3-hydroxybutyryl-CoA epimerase: Noc_0826, Noc_1733.
(2S,3S)-3-Hydroxy-2-methylbutanoyl-CoA <=> 2-Methylbut-2-enoyl-CoA. (2S,3S)-3-Hydroxy-2-methylbutanoyl-CoA <=> 2-Methylbut-2-enoyl-CoA + H2O (R04204, EC 4.2.1.17). Catalysed by 3-hydroxyacyl-CoA dehydrogenase / enoyl-CoA hydratase / 3-hydroxybutyryl-CoA epimerase: Noc_0826, Noc_1733.
O-1-Alk-1-enyl-2-acyl-sn-glycero-3-phosphoethanolamine <=> 2-Acyl-1-(1-alkenyl)-sn-glycero-3-phosphate. O-1-Alk-1-enyl-2-acyl-sn-glycero-3-phosphoethanolamine + H2O <=> 2-Acyl-1-(1-alkenyl)-sn-glycero-3-phosphate + Ethanolamine (R07385, EC 3.1.4.4). Catalysed by phospholipase D1/2: Noc_1912.
5-Hydroxyindoleacetaldehyde <=> 5-Hydroxyindoleacetate. 5-Hydroxyindoleacetaldehyde + NAD+ + H2O <=> 5-Hydroxyindoleacetate + H+ + NADH (R04903, EC 1.2.1.3). Catalysed by aldehyde dehydrogenase (NAD+): Noc_2605.
5-Hydroxykynurenamine <=> 5-Hydroxykynurenine. 5-Hydroxykynurenamine + CO2 <=> 5-Hydroxykynurenine (R04909, EC 4.1.1.28). Catalysed by aromatic-L-amino-acid/L-tryptophan decarboxylase: Noc_2983.
Selenohomocysteine <=> L-Selenomethionine. Selenohomocysteine + 5-Methyltetrahydropteroyltri-L-glutamate <=> L-Selenomethionine + Tetrahydropteroyltri-L-glutamate (R09365, EC 2.1.1.13, 2.1.1.14). Catalysed by 5-methyltetrahydrofolate--homocysteine methyltransferase: Noc_1206; 5-methyltetrahydropteroyltriglutamate--homocysteine methyltransferase: Noc_1739.
L-Selenomethionine <=> Methaneselenol. L-Selenomethionine + H2O <=> Methaneselenol + Ammonia + 2-Oxobutanoate (R04770, EC 4.4.1.11). Catalysed by methionine-gamma-lyase: Noc_0842.
L-Selenomethionine <=> Selenomethionyl-tRNA(Met). ATP + L-Selenomethionine + tRNA(Met) <=> AMP + Diphosphate + Selenomethionyl-tRNA(Met) (R04773, EC 6.1.1.10). Catalysed by methionyl-tRNA synthetase: Noc_0971.
Guanosine 3'-phosphate <=> Guanosine. Guanosine 3'-phosphate + H2O <=> Guanosine + Orthophosphate (R02148, EC 3.1.3.6). Catalysed by 5'/3'-nucleotidase: Noc_0789.
trans-3-Chloroacrylic acid <=> trans-3-Chloroallyl aldehyde. trans-3-Chloroallyl aldehyde + H2O <=> trans-3-Chloroacrylic acid + 2 H+ (R05237, EC 1.2.1.3). Catalysed by aldehyde dehydrogenase (NAD+): Noc_2605.
trans-3-Chloroallyl aldehyde <=> trans-3-Chloro-2-propene-1-ol. trans-3-Chloro-2-propene-1-ol + NAD+ <=> trans-3-Chloroallyl aldehyde + NADH + H+ (R05233, EC 1.1.1.1). Catalysed by S-(hydroxymethyl)glutathione dehydrogenase / alcohol dehydrogenase: Noc_1394.
cis-3-Chloroacrylic acid <=> cis-3-Chloroallyl aldehyde. cis-3-Chloroallyl aldehyde + H2O <=> cis-3-Chloroacrylic acid + 2 H+ (R05238, EC 1.2.1.3). Catalysed by aldehyde dehydrogenase (NAD+): Noc_2605.
cis-3-Chloroallyl aldehyde <=> cis-3-Chloro-2-propene-1-ol. cis-3-Chloro-2-propene-1-ol + NAD+ <=> cis-3-Chloroallyl aldehyde + NADH + H+ (R05234, EC 1.1.1.1). Catalysed by S-(hydroxymethyl)glutathione dehydrogenase / alcohol dehydrogenase: Noc_1394.
Chloroacetic acid <=> Chloroacetaldehyde. Chloroacetaldehyde + NAD+ + H2O <=> Chloroacetic acid + NADH + H+ (R05286, EC 1.2.1.3). Catalysed by aldehyde dehydrogenase (NAD+): Noc_2605.
L-Allothreonine <=> Glycine. L-Allothreonine <=> Glycine + Acetaldehyde (R06171, EC 4.1.2.48). Catalysed by threonine aldolase: Noc_2606.
2-Aminoethylphosphonate <=> (2-Amino-1-hydroxyethyl)phosphonate. 2-Aminoethylphosphonate + 2-Oxoglutarate + Oxygen <=> (2-Amino-1-hydroxyethyl)phosphonate + Succinate + CO2 (R10724, EC 1.14.11.46). Catalysed by 2-aminoethylphosphonate dioxygenase: Noc_1391.
(S)-2-Aminobutanoate <=> 2-Oxobutanoate. (S)-2-Aminobutanoate + 2-Oxoglutarate <=> 2-Oxobutanoate + L-Glutamate (R10991, EC 2.6.1.42). Catalysed by branched-chain amino acid aminotransferase: Noc_0136.
(S)-2-Aminobutanoate <=> gamma-L-Glutamyl-L-2-aminobutyrate. ATP + L-Glutamate + (S)-2-Aminobutanoate <=> ADP + Orthophosphate + gamma-L-Glutamyl-L-2-aminobutyrate (R10993, EC 6.3.2.2). Catalysed by glutamate---cysteine ligase: Noc_1606.
Acyl-[acyl-carrier protein] <=> Acyl phosphate. Acyl-[acyl-carrier protein] + Orthophosphate <=> Acyl phosphate + Acyl-carrier protein (R12240, EC 2.3.1.274). Catalysed by phosphate acyltransferase: Noc_1668.
Acyl-[acyl-carrier protein] + Malonyl-[acyl-carrier protein] <=> 3-Oxoacyl-[acyl-carrier protein] + CO2 + Acyl-carrier protein (R02768, EC 2.3.1.179, 2.3.1.41). Catalysed by 3-oxoacyl-[acyl-carrier-protein] synthase I: Noc_1777; 3-oxoacyl-[acyl-carrier-protein] synthase II: Noc_1663.

Other genes on the map
Noc_0299: Ubiquinol-cytochrome c reductase, iron-sulfur subunit [K00411; EC 7.1.1.8]
Noc_0298: Cytochrome b/b6-like protein [K00412]
Noc_0297: Cytochrome c1 [K00413]
Noc_2642: Fatty acid desaturase [K00507; EC 1.14.19.1]
Noc_2775: Fatty acid desaturase [K00507; EC 1.14.19.1]
Noc_2089: H+-ATPase, subunit H [K02107]
Noc_3080: ATP synthase F0 subcomplex A subunit [K02108]
Noc_3078: ATP synthase F0 subcomplex B subunit [K02109]
Noc_3079: ATP synthase F0, C subunit [K02110]
Noc_3076: ATP synthase F1 subcomplex alpha subunit [K02111; EC 7.1.2.2, 7.2.2.1]
Noc_3074: ATP synthase F1 subcomplex beta subunit [K02112; EC 7.1.2.2, 7.2.2.1]
Noc_3077: ATP synthase F1 subcomplex delta subunit [K02113]
Noc_3073: ATP synthase F1 subcomplex epsilon subunit [K02114]
Noc_3075: ATP synthase F1 subcomplex gamma subunit [K02115]
Noc_2083: Sodium-transporting two-sector ATPase [K02117; EC 7.1.2.2, 7.2.2.1]
Noc_2082: Sodium-transporting two-sector ATPase [K02118]
Noc_2088: H+-transporting two-sector ATPase, C (AC39) subunit [K02119]
Noc_2081: H+-transporting two-sector ATPase, D subunit [K02120]
Noc_2084: H+-transporting two-sector ATPase, E subunit [K02121]
Noc_2087: V-type ATPase, 116 kDa subunit [K02123]
Noc_2086: H+-transporting two-sector ATPase, C subunit [K02124]
Noc_3045: Cytochrome c oxidase assembly protein CtaG/Cox11 [K02258]
Noc_1245: Cytochrome c oxidase [K02274; EC 7.1.1.9]
Noc_2970: Cytochrome c oxidase, subunit I [K02274; EC 7.1.1.9]
Noc_3046: Cytochrome c oxidase [K02274; EC 7.1.1.9]
Noc_1244: Cytochrome c oxidase, subunit II [K02275; EC 7.1.1.9]
Noc_1767: Cytochrome c oxidase, subunit II [K02275; EC 7.1.1.9]
Noc_2971: Cytochrome c oxidase, subunit II [K02275; EC 7.1.1.9]
Noc_3047: Cytochrome c oxidase, subunit II [K02275; EC 7.1.1.9]
Noc_1246: cytochrome/quinol oxidase subunit 3 [K02276; EC 7.1.1.9]
Noc_3044: Cytochrome c oxidase, subunit III [K02276; EC 7.1.1.9]
Noc_1247: Caa(3)-type oxidase, subunit IV [K02277; EC 7.1.1.9]
Noc_0578: Glycosyl transferase, family 9 [K02849; EC 2.4.99.25]
Noc_2867: peptidoglycan synthetase FtsI [K03587; EC 3.4.16.4]
Noc_0246: Penicillin-binding protein 1A [K05366; EC 2.4.99.28, 3.4.16.4]
Noc_2632: penicillin-binding protein 6, Serine peptidase, MEROPS family S11 [K07258; EC 3.4.16.4]
Noc_1766: Cytochrome c oxidase [K15408; EC 7.1.1.9]

Modules complete in this genome
Valine/isoleucine biosynthesis, pyruvate => valine / 2-oxobutanoate => isoleucine (M00019)
Serine biosynthesis, glycerate-3P => serine (M00020)
Cysteine biosynthesis, serine => cysteine (M00021)
Shikimate pathway, phosphoenolpyruvate + erythrose-4P => chorismate (M00022)
Tryptophan biosynthesis, chorismate => tryptophan (M00023)
Riboflavin biosynthesis, plants and bacteria, GTP => riboflavin/FMN/FAD (M00125)
Histidine biosynthesis, PRPP => histidine (M00026)
Ornithine biosynthesis, glutamate => ornithine (M00028)
Adenine ribonucleotide biosynthesis, IMP => ADP,ATP (M00049)
Guanine ribonucleotide biosynthesis, IMP => GDP,GTP (M00050)
Pyrimidine ribonucleotide biosynthesis, UMP => UDP/UTP,CDP/CTP (M00052)
Ectoine biosynthesis, aspartate => ectoine (M00033)
Deoxyribonucleotide biosynthesis, ADP/GDP/CDP/UDP => dATP/dGTP/dCTP/dUTP (M00053)
beta-Oxidation, acyl-CoA synthesis (M00086)
CMP-KDO biosynthesis, ribulose-5P => CMP-KDO (M00063)
ADP-LDmanHep biosynthesis, sedoheptulose-7P => ADP-LDmanHep (M00064)
NADH:quinone oxidoreductase, prokaryotes (M00144)
Succinate dehydrogenase, prokaryotes (M00149)
Citrate cycle, first carbon oxidation, oxaloacetate => 2-oxoglutarate (M00010)
Citrate cycle, second carbon oxidation, 2-oxoglutarate => oxaloacetate (M00011)
Glycolysis, core module involving three-carbon compounds (M00002)
Pentose phosphate pathway (Pentose phosphate cycle) (M00004)
PRPP biosynthesis, ribose-5P => PRPP (M00005)
Pentose phosphate pathway, oxidative phase, glucose-6P => ribulose-5P (M00006)
Glycolysis (Embden-Meyerhof pathway), glucose => pyruvate (M00001)
NAD biosynthesis, aspartate => quinolinate => NAD (M00115)
Ubiquinone biosynthesis, prokaryotes, chorismate (+ polyprenyl-PP) => ubiquinol (M00117)
Pentose phosphate pathway, non-oxidative phase, fructose-6P => ribose-5P (M00007)
Citrate cycle (TCA cycle, Krebs cycle) (M00009)
Proline biosynthesis, glutamate => proline (M00015)
Lysine biosynthesis, succinyl-DAP pathway, aspartate => lysine (M00016)
Coenzyme A biosynthesis, pantothenate => CoA (M00120)
Heme biosynthesis, plants and bacteria, glutamate => heme (M00121)
Biotin biosynthesis, pimeloyl-ACP/CoA => biotin (M00123)
Assimilatory sulfate reduction, sulfate => H2S (M00176)
Cytochrome bc1 complex respiratory unit (M00151)
Cytochrome c oxidase, prokaryotes (M00155)
UDP-Glc biosynthesis, Glc => UDP-Glc (M00549)
Glycine cleavage system (M00621)
Trehalose biosynthesis, D-glucose-1P => trehalose (M00565)
Isoleucine biosynthesis, threonine => 2-oxobutanoate => isoleucine (M00570)
Pimeloyl-ACP biosynthesis, BioC-BioH pathway, malonyl-ACP => pimeloyl-ACP (M00572)
F-type ATPase, prokaryotes and chloroplasts (M00157)
Leucine biosynthesis, 2-oxoisovalerate => 2-oxoisocaproate (M00432)
Fatty acid biosynthesis, initiation (M00082)
Fatty acid biosynthesis, elongation (M00083)
CAM (Crassulacean acid metabolism), dark (M00168)
Pyruvate oxidation, pyruvate => acetyl-CoA (M00307)
beta-Oxidation (M00087)
Phosphatidylcholine (PC) biosynthesis, PE => PC (M00091)
Phosphatidylethanolamine (PE) biosynthesis, PA => PS => PE (M00093)
Reductive pentose phosphate cycle (Calvin cycle) (M00165)
Arginine biosynthesis, ornithine => arginine (M00844)
Siroheme biosynthesis, glutamyl-tRNA => siroheme (M00846)
dTDP-L-Rha biosynthesis, Glc-1P => dTDP-L-Rha (M00793)
Glycogen biosynthesis, glucose-1P => glycogen/starch (M00854)
Lipoic acid biosynthesis, plants and bacteria, octanoyl-ACP => dihydrolipoyl-E2/H (M00881)
Pyrimidine deoxyribonucleotide biosynthesis, UDP => dTTP (M00938)
Proline degradation, proline => glutamate (M00970)
UDP-GlcNAc biosynthesis, prokaryotes, Fru-6P => UDP-GlcNAc (M00909)
UDP-MurNAc biosynthesis, Fru-6P => UDP-MurNAc (M00995)
GDP-L-Fuc biosynthesis, GDP-Man => GDP-L-Fuc (M01016)
PreQ1 biosynthesis, GTP => 7-Aminomethyl-7-deazaguanine (M00988)
UDP-GlcA/GalA biosynthesis, UDP-Glc => UDP-GlcA => UDP-GalA (M00999)
GDP-D-Rha4N biosynthesis, Fru-6P => GDP-D-Rha4N (M01006)
Methylcitrate cycle (M00982)
GDP-Man biosynthesis, Fru-6P => GDP-Man (M01000)

Related pathways
Glycolysis / Gluconeogenesis; Citrate cycle (TCA cycle); Pentose phosphate pathway; Pentose and glucuronate interconversions; Fructose and mannose metabolism; Galactose metabolism; Ascorbate and aldarate metabolism; Fatty acid biosynthesis; Fatty acid degradation; Mycolic acid biosynthesis; Ubiquinone and other terpenoid-quinone biosynthesis; Oxidative phosphorylation; Arginine biosynthesis; Purine metabolism; Pyrimidine metabolism; Alanine, aspartate and glutamate metabolism; Glycine, serine and threonine metabolism; Monobactam biosynthesis; Cysteine and methionine metabolism; Valine, leucine and isoleucine degradation; Valine, leucine and isoleucine biosynthesis; Lysine biosynthesis; Lysine degradation; Arginine and proline metabolism; Carbapenem biosynthesis; Histidine metabolism; Tyrosine metabolism; Phenylalanine metabolism; Benzoate degradation; Tryptophan metabolism; Phenylalanine, tyrosine and tryptophan biosynthesis; Novobiocin biosynthesis; beta-Alanine metabolism; Taurine and hypotaurine metabolism; Phosphonate and phosphinate metabolism; Selenocompound metabolism; Cyanoamino acid metabolism; D-Amino acid metabolism; Glutathione metabolism; Starch and sucrose metabolism; Amino sugar and nucleotide sugar metabolism; Streptomycin biosynthesis; Polyketide sugar unit biosynthesis; Acarbose and validamycin biosynthesis; Lipopolysaccharide biosynthesis; Biosynthesis of various nucleotide sugars; Exopolysaccharide biosynthesis; Peptidoglycan biosynthesis; Teichoic acid biosynthesis; Glycerolipid metabolism; Inositol phosphate metabolism; Glycerophospholipid metabolism; alpha-Linolenic acid metabolism; Pyruvate metabolism; Toluene degradation; Chloroalkane and chloroalkene degradation; Naphthalene degradation; Aminobenzoate degradation; Glyoxylate and dicarboxylate metabolism; Propanoate metabolism; Styrene degradation; Butanoate metabolism; C5-Branched dibasic acid metabolism; One carbon pool by folate; Methane metabolism; Carbon fixation by Calvin cycle; Other carbon fixation pathways; Thiamine metabolism; Riboflavin metabolism; Vitamin B6 metabolism; Nicotinate and nicotinamide metabolism; Pantothenate and CoA biosynthesis; Biotin metabolism; Lipoic acid metabolism; Folate biosynthesis; Porphyrin metabolism; Terpenoid backbone biosynthesis; Carotenoid biosynthesis; Pinene, camphor and geraniol degradation; Sesquiterpenoid and triterpenoid biosynthesis; Nitrogen metabolism; Sulfur metabolism; Caprolactam degradation; Steroid degradation; Biosynthesis of various other secondary metabolites; Biosynthesis of various antibiotics; Biosynthesis of various plant secondary metabolites; Biosynthesis of unsaturated fatty acids
